Chloroalkane and chloroalkene degradation in Paracoccus denitrificans
Subsystem of Paracoccus_newNamespaces_cFBA (Riemer1818/cattlelyst_models_2021), a genome-scale metabolic model of Paracoccus denitrificans. It holds 3 reactions and 9 genes.
The model file names no subsystems; reactions are grouped by the subsystem or pathway that their identifiers have in BiGG, VMH, KEGG or MetaCyc, so a group may be only a fragment of its pathway.

1. trans-3-Chloro-2-propene-1-ol:NAD+ oxidoreductase (rxn14054[c0]), EC 1.1.1.1
   NAD + trans-3-Chloro-2-propene-1-ol <-> H+ + NADH + 3-Chloroallyl aldehyde  (cytosol)
   Genes: fig|266.10.peg.158 or fig|266.10.peg.3258 or fig|266.10.peg.5147 or fig|266.10.peg.2967 or fig|266.10.peg.3019

2. cis-3-Chloro-2-propene-1-ol:NAD+ oxidoreductase (rxn14089[c0]), EC 1.1.1.1
   NAD + cis-3-Chloro-2-propene-1-ol <-> H+ + NADH + cis-3-Chloroallyl aldehyde  (cytosol)
   Genes: fig|266.10.peg.3258 or fig|266.10.peg.5147 or fig|266.10.peg.158 or fig|266.10.peg.3019 or fig|266.10.peg.2967

3. dichloromethane chloride lyase adding H2O chloride hydrolysing formaldehyde forming (rxn00428[c0]), EC 4.5.1.3
   H2O + Dichloromethane <-> 2 H+ + Formaldehyde + 2 Cl-  (cytosol)
   Genes: fig|266.10.peg.1996 or fig|266.10.peg.463 or fig|266.10.peg.204 or fig|266.10.peg.917